AGORA2 Clostridium perfringens NCTC 8239: Sphingolipid metabolism
Organism: Clostridium perfringens NCTC 8239
6 reactions and 14 genes.

1. N-Acetyl-D-galactosaminyl-(N-acetylneuraminyl)-D-galactosyl-D-glucosylceramide Hydrolase (AGAGGCERH)
   N-Acetyl-D-galactosaminyl-1,4-beta-N-acetylneuraminyl-2,3-alpha-D- galactosyl-1,4-beta-D-glucosylceramide + Water <-> N-acetylneuraminate + GA2  (cytosol)
   Genes: AC7_RS06510

2. (N-Acetylneuraminyl)-D-galactosyl-D-glucosylceramide hydrolase (DGALGCH)
   beta-D-Galactosyl-1,4-beta-D-glucosylceramide + N-acetylneuraminate <-> alpha-N-acetylneuraminosyl-(2->3)-beta-D-galactosyl-(1->4)-beta-D-glucosylceramide(1-) + Water  (cytosol)
   Genes: AC7_RS06510

3. beta-D-Galactosyl-1,4-beta-D-glucosylceramide galactohydrolase (BGBGCGH)
   beta-D-Galactosyl-1,4-beta-D-glucosylceramide + Water <-> D-Galactose + D-glucosyl-N-acylsphingosine  (cytosol)
   Genes: AC7_RS09970 or AC7_RS09115 or AC7_RS04345 or WP_003471711.1 or WP_004459568.1 or AC7_RS08245 or WP_003472035.1

4. beta-D-Galactosyl-1,4-beta-D-glucosylceramide galactohydrolase (BGSLGCGH)
   beta-D-Galactosyl-1,4-beta-D-glucosylceramide + Water <-> beta D-Galactose + D-glucosyl-N-acylsphingosine  (cytosol)
   Genes: WP_004459568.1 or WP_003472035.1 or AC7_RS08245 or AC7_RS09970 or AC7_RS09115 or WP_003471711.1 or AC7_RS04345

5. Sphingomyelin Phosphodiesterase (HMR_0795), EC 3.1.4.12
   Water + sphingomyelin betaine -> choline phosphate(1-) + N-acylsphingosine + proton  (cytosol)
   Genes: WP_003470919.1 or WP_003470638.1 or AC7_RS01865 or AC7_RS00820 or WP_003470745.1 or AC7_RS00825

6. Sialidase, Cytosol (Neu2) (NEU21)
   N-acetylneuraminosyl-D-galactosyl-N-acetyl-D-galactosaminyl-(N-acetylneuraminosyl)-D-galactosyl-D-glucosylceramide dianion + Water -> N-acetylneuraminate + ganglioside GM1  (cytosol)
   Genes: AC7_RS06510